One subsystem of Model Exported from COBRA Toolbox (emilpaulitz/PCM), a genome-scale metabolic model of an organism or community that the file does not name: 6 reactions and 2 genes.

- Adenosine 5-triphosphate + Uridine diphosphate + 0.00284732 prot_G01521 → Adenosine 5-diphosphate + Uridine triphosphate in the chloroplast. ATP:UDP phosphotransferase (EC 2.7.4.6), encoded by ATAre_6_5G61300.
- Adenosine 5-diphosphate + Uridine diphosphate + 1.17539 prot_Q9LSA9 → Adenosine 5-triphosphate + Uridine 5-phosphate in the chloroplast. ATP:UMP phosphotransferase (reversible) (EC 2.7.4.14, 2.7.4.22), encoded by At3g18680.
- Adenosine 5-triphosphate + Uridine 5-phosphate + 1.17539 prot_Q9LSA9 → Adenosine 5-diphosphate + Uridine diphosphate in the chloroplast. ATP:UMP phosphotransferase (EC 2.7.4.14, 2.7.4.22), encoded by At3g18680.
- Adenosine 5-diphosphate + CDP + 0.44804 prot_standard → Adenosine 5-triphosphate + Cytidine 5-monophosphate in the chloroplast. ATP:CMP phosphotransferase (reversible) (EC 2.7.4.14, 2.7.4.25), no gene assigned. Imported from aragem model, gpr from Uniprot
- Adenosine 5-triphosphate + Cytidine 5-monophosphate + 0.44804 prot_standard → Adenosine 5-diphosphate + CDP in the chloroplast. ATP:CMP phosphotransferase (EC 2.7.4.14, 2.7.4.25), no gene assigned. Imported from aragem model, gpr from Uniprot
- Adenosine 5-triphosphate + CDP + 0.00284732 prot_G01521 → Adenosine 5-diphosphate + Cytidine triphosphate in the chloroplast. ATP:CDP phosphotransferase (EC 2.7.4.6), encoded by ATAre_6_5G61300.

Genes: ATAre_6_5G61300, At3g18680

Subsystem: MetaCyc:pyrimidine ribonucleotides interconversion